Lipoic acid metabolism - Thermus thermophilus JL-18
KEGG pathway ttl00785
Organism: Thermus thermophilus JL-18 (Prokaryotes > Bacteria > Deinococcota > Thermus)
The steps and any description are KEGG's general ones. This genome's genes are matched to them by orthology.
Class: Metabolism > Metabolism of cofactors and vitamins

Pyruvate oxidation, pyruvate => acetyl-CoA (module M00307, complete in this genome):
1) Pyruvate + Thiamin diphosphate => 2-(alpha-Hydroxyethyl)thiamine diphosphate. Pyruvate + Thiamin diphosphate <=> 2-(alpha-Hydroxyethyl)thiamine diphosphate + CO2 (R00014, EC 1.2.4.1). Catalysed by pyruvate dehydrogenase E1 component subunit alpha: TtJL18_1121; pyruvate dehydrogenase E1 component subunit beta: TtJL18_1122; pyruvate dehydrogenase E1 component: TtJL18_0222.
2) 2-(alpha-Hydroxyethyl)thiamine diphosphate + Enzyme N6-(lipoyl)lysine <=> [Dihydrolipoyllysine-residue acetyltransferase] S-acetyldihydrolipoyllysine + Thiamin diphosphate (R03270, EC 1.2.4.1). Catalysed by pyruvate dehydrogenase E1 component subunit alpha: TtJL18_1121; pyruvate dehydrogenase E1 component subunit beta: TtJL18_1122; pyruvate dehydrogenase E1 component: TtJL18_0222.
3) [Dihydrolipoyllysine-residue acetyltransferase] S-acetyldihydrolipoyllysine => Acetyl-CoA + Enzyme N6-(dihydrolipoyl)lysine. Acetyl-CoA + Enzyme N6-(dihydrolipoyl)lysine <=> CoA + [Dihydrolipoyllysine-residue acetyltransferase] S-acetyldihydrolipoyllysine (R02569, EC 2.3.1.12). Catalysed by pyruvate dehydrogenase E2 component (dihydrolipoyllysine-residue acetyltransferase): TtJL18_0221.
  Alternative to steps 1-3: Pyruvate => Acetyl-CoA. Pyruvate + CoA + NAD+ <=> Acetyl-CoA + CO2 + NADH + H+ (R00209, EC 1.2.1.104). Catalysed by pyruvate dehydrogenase E1 component subunit alpha: TtJL18_1121; pyruvate dehydrogenase E1 component subunit beta: TtJL18_1122; pyruvate dehydrogenase E1 component: TtJL18_0222; dihydrolipoyl dehydrogenase: TtJL18_0169, TtJL18_0102; pyruvate dehydrogenase E2 component (dihydrolipoyllysine-residue acetyltransferase): TtJL18_0221.
4) Enzyme N6-(dihydrolipoyl)lysine <=> Enzyme N6-(lipoyl)lysine. Enzyme N6-(dihydrolipoyl)lysine + NAD+ <=> Enzyme N6-(lipoyl)lysine + NADH + H+ (R07618, EC 1.8.1.4). Catalysed by dihydrolipoyl dehydrogenase: TtJL18_0169, TtJL18_0102.

Lipoic acid biosynthesis, plants and bacteria, octanoyl-ACP => dihydrolipoyl-E2/H (module M00881, complete in this genome):
1) Octanoyl-[acp] => [Lipoyl-carrier protein E2]-N6-octanoyl-L-lysine. Octanoyl-[acp] + Lipoyl-carrier protein E2 <=> [Lipoyl-carrier protein E2]-N6-octanoyl-L-lysine + Acyl-carrier protein (R12427, EC 2.3.1.181). Catalysed by lipoyl(octanoyl) transferase: TtJL18_0157.
2) [Lipoyl-carrier protein E2]-N6-octanoyl-L-lysine => Enzyme N6-(dihydrolipoyl)lysine. [Lipoyl-carrier protein E2]-N6-octanoyl-L-lysine + [Fe-S] cluster scaffold protein carrying a [4Fe-4S]2+ cluster + 2 S-Adenosyl-L-methionine + 2 Reduced [2Fe-2S] ferredoxin + 8 H+ <=> Enzyme N6-(dihydrolipoyl)lysine + [Fe-S] cluster scaffold protein + 2 Hydrogen sulfide + 4 Fe2+ + 2 L-Methionine + 2 5'-Deoxyadenosine + 2 Oxidized [2Fe-2S] ferredoxin (R12423, EC 2.8.1.8). Catalysed by lipoyl synthase: TtJL18_0158.
3) From the substrate of step 1: Octanoyl-[acp] => [Glycine cleavage system H]-N6-octanoyl-L-lysine. Octanoyl-[acp] + Glycine cleavage system H <=> [Glycine cleavage system H]-N6-octanoyl-L-lysine + Acyl-carrier protein (R12428, EC 2.3.1.181). Catalysed by lipoyl(octanoyl) transferase: TtJL18_0157.
4) [Glycine cleavage system H]-N6-octanoyl-L-lysine => Dihydrolipoylprotein. [Glycine cleavage system H]-N6-octanoyl-L-lysine + [Fe-S] cluster scaffold protein carrying a [4Fe-4S]2+ cluster + 2 S-Adenosyl-L-methionine + 2 Reduced [2Fe-2S] ferredoxin + 8 H+ <=> Dihydrolipoylprotein + [Fe-S] cluster scaffold protein + 2 Hydrogen sulfide + 4 Fe2+ + 2 L-Methionine + 2 5'-Deoxyadenosine + 2 Oxidized [2Fe-2S] ferredoxin (R12424, EC 2.8.1.8). Catalysed by lipoyl synthase: TtJL18_0158.

Glycine cleavage system (module M00621, complete in this genome):
1) Glycine + Lipoylprotein <=> [Protein]-S8-aminomethyldihydrolipoyllysine + CO2 (R03425, EC 1.4.4.2). Catalysed by glycine cleavage system P protein (glycine dehydrogenase) subunit 1: TtJL18_1551; glycine cleavage system P protein (glycine dehydrogenase) subunit 2: TtJL18_1550.
2) [Protein]-S8-aminomethyldihydrolipoyllysine + Tetrahydrofolate <=> Dihydrolipoylprotein + 5,10-Methylenetetrahydrofolate + Ammonia (R04125, EC 2.1.2.10). Catalysed by glycine cleavage system T protein (aminomethyltransferase): TtJL18_1553.
3) Dihydrolipoylprotein <=> Lipoylprotein. Dihydrolipoylprotein + NAD+ <=> Lipoylprotein + NADH + H+ (R03815, EC 1.8.1.4). Catalysed by dihydrolipoyl dehydrogenase: TtJL18_0169, TtJL18_0102.
4) From the substrate of step 2: Glycine + Tetrahydrofolate => Ammonia + 5,10-Methylenetetrahydrofolate. Glycine + Tetrahydrofolate + NAD+ <=> 5,10-Methylenetetrahydrofolate + Ammonia + CO2 + NADH + H+ (R01221, EC 1.4.1.27). Catalysed by glycine cleavage system P protein (glycine dehydrogenase) subunit 1: TtJL18_1551; glycine cleavage system P protein (glycine dehydrogenase) subunit 2: TtJL18_1550; dihydrolipoyl dehydrogenase: TtJL18_0169, TtJL18_0102; glycine cleavage system T protein (aminomethyltransferase): TtJL18_1553; glycine cleavage system H protein: TtJL18_1552.

Further reactions:
  Links Enzyme N6-(dihydrolipoyl)lysine + 2-Methylpropanoyl-CoA and [Dihydrolipoyllysine-residue (2-methylpropanoyl)transferase] S-(2-methylpropanoyl)dihydrolipoyllysine. 2-Methylpropanoyl-CoA + Enzyme N6-(dihydrolipoyl)lysine <=> CoA + [Dihydrolipoyllysine-residue (2-methylpropanoyl)transferase] S-(2-methylpropanoyl)dihydrolipoyllysine (R02662, EC 2.3.1.168). Catalysed by 2-oxoisovalerate dehydrogenase E2 component (dihydrolipoyl transacylase): TtJL18_0170.
  Links Enzyme N6-(dihydrolipoyl)lysine + (S)-2-Methylbutanoyl-CoA and [Dihydrolipoyllysine-residue (2-methylpropanoyl)transferase] S-(2-methylbutanoyl)dihydrolipoyllysine. (S)-2-Methylbutanoyl-CoA + Enzyme N6-(dihydrolipoyl)lysine <=> CoA + [Dihydrolipoyllysine-residue (2-methylpropanoyl)transferase] S-(2-methylbutanoyl)dihydrolipoyllysine (R03174, EC 2.3.1.168). Catalysed by 2-oxoisovalerate dehydrogenase E2 component (dihydrolipoyl transacylase): TtJL18_0170.
  Links Enzyme N6-(dihydrolipoyl)lysine + 3-Methylbutanoyl-CoA and [Dihydrolipoyllysine-residue (2-methylpropanoyl)transferase] S-(3-methylbutanoyl)dihydrolipoyllysine. 3-Methylbutanoyl-CoA + Enzyme N6-(dihydrolipoyl)lysine <=> CoA + [Dihydrolipoyllysine-residue (2-methylpropanoyl)transferase] S-(3-methylbutanoyl)dihydrolipoyllysine (R04097, EC 2.3.1.168). Catalysed by 2-oxoisovalerate dehydrogenase E2 component (dihydrolipoyl transacylase): TtJL18_0170.
  2-Oxoglutarate + Thiamin diphosphate => 3-Carboxy-1-hydroxypropyl-ThPP. 2-Oxoglutarate + Thiamin diphosphate <=> 3-Carboxy-1-hydroxypropyl-ThPP + CO2 (R00621, EC 1.2.4.2). Catalysed by 2-oxoglutarate dehydrogenase E1 component: TtJL18_0100.
  3-Carboxy-1-hydroxypropyl-ThPP + Enzyme N6-(lipoyl)lysine <=> [Dihydrolipoyllysine-residue succinyltransferase] S-succinyldihydrolipoyllysine + Thiamin diphosphate (R03316, EC 1.2.4.2). Catalysed by 2-oxoglutarate dehydrogenase E1 component: TtJL18_0100.
  Links Thiamin diphosphate + 3-Methyl-2-oxobutanoic acid and 2-Methyl-1-hydroxypropyl-ThPP. 3-Methyl-2-oxobutanoic acid + Thiamin diphosphate <=> 2-Methyl-1-hydroxypropyl-ThPP + CO2 (R07599, EC 1.2.4.4). Catalysed by 2-oxoisovalerate dehydrogenase E1 component subunit alpha: TtJL18_0174; 2-oxoisovalerate dehydrogenase E1 component subunit beta: TtJL18_0173.
  Links 2-Methyl-1-hydroxypropyl-ThPP + Enzyme N6-(lipoyl)lysine and Thiamin diphosphate + [Dihydrolipoyllysine-residue (2-methylpropanoyl)transferase] S-(2-methylpropanoyl)dihydrolipoyllysine. 2-Methyl-1-hydroxypropyl-ThPP + Enzyme N6-(lipoyl)lysine <=> [Dihydrolipoyllysine-residue (2-methylpropanoyl)transferase] S-(2-methylpropanoyl)dihydrolipoyllysine + Thiamin diphosphate (R07600, EC 1.2.4.4). Catalysed by 2-oxoisovalerate dehydrogenase E1 component subunit alpha: TtJL18_0174; 2-oxoisovalerate dehydrogenase E1 component subunit beta: TtJL18_0173.
  Links Thiamin diphosphate + 4-Methyl-2-oxopentanoate and 3-Methyl-1-hydroxybutyl-ThPP. 4-Methyl-2-oxopentanoate + Thiamin diphosphate <=> 3-Methyl-1-hydroxybutyl-ThPP + CO2 (R07601, EC 1.2.4.4). Catalysed by 2-oxoisovalerate dehydrogenase E1 component subunit alpha: TtJL18_0174; 2-oxoisovalerate dehydrogenase E1 component subunit beta: TtJL18_0173.
  Links 3-Methyl-1-hydroxybutyl-ThPP + Enzyme N6-(lipoyl)lysine and Thiamin diphosphate + [Dihydrolipoyllysine-residue (2-methylpropanoyl)transferase] S-(3-methylbutanoyl)dihydrolipoyllysine. 3-Methyl-1-hydroxybutyl-ThPP + Enzyme N6-(lipoyl)lysine <=> [Dihydrolipoyllysine-residue (2-methylpropanoyl)transferase] S-(3-methylbutanoyl)dihydrolipoyllysine + Thiamin diphosphate (R07602, EC 1.2.4.4). Catalysed by 2-oxoisovalerate dehydrogenase E1 component subunit alpha: TtJL18_0174; 2-oxoisovalerate dehydrogenase E1 component subunit beta: TtJL18_0173.
  Links Thiamin diphosphate + (S)-3-Methyl-2-oxopentanoic acid and 2-Methyl-1-hydroxybutyl-ThPP. (S)-3-Methyl-2-oxopentanoic acid + Thiamin diphosphate <=> 2-Methyl-1-hydroxybutyl-ThPP + CO2 (R07603, EC 1.2.4.4). Catalysed by 2-oxoisovalerate dehydrogenase E1 component subunit alpha: TtJL18_0174; 2-oxoisovalerate dehydrogenase E1 component subunit beta: TtJL18_0173.
  Links 2-Methyl-1-hydroxybutyl-ThPP + Enzyme N6-(lipoyl)lysine and Thiamin diphosphate + [Dihydrolipoyllysine-residue (2-methylpropanoyl)transferase] S-(2-methylbutanoyl)dihydrolipoyllysine. 2-Methyl-1-hydroxybutyl-ThPP + Enzyme N6-(lipoyl)lysine <=> [Dihydrolipoyllysine-residue (2-methylpropanoyl)transferase] S-(2-methylbutanoyl)dihydrolipoyllysine + Thiamin diphosphate (R07604, EC 1.2.4.4). Catalysed by 2-oxoisovalerate dehydrogenase E1 component subunit alpha: TtJL18_0174; 2-oxoisovalerate dehydrogenase E1 component subunit beta: TtJL18_0173.
  [Dihydrolipoyllysine-residue succinyltransferase] S-glutaryldihydrolipoyllysine => Enzyme N6-(dihydrolipoyl)lysine + Glutaryl-CoA. Glutaryl-CoA + Enzyme N6-(dihydrolipoyl)lysine <=> CoA + [Dihydrolipoyllysine-residue succinyltransferase] S-glutaryldihydrolipoyllysine (R02571, EC 2.3.1.61). Catalysed by 2-oxoglutarate dehydrogenase E2 component (dihydrolipoamide succinyltransferase): TtJL18_0101.
  [Dihydrolipoyllysine-residue succinyltransferase] S-succinyldihydrolipoyllysine => Succinyl-CoA + Enzyme N6-(dihydrolipoyl)lysine. Succinyl-CoA + Enzyme N6-(dihydrolipoyl)lysine <=> CoA + [Dihydrolipoyllysine-residue succinyltransferase] S-succinyldihydrolipoyllysine (R02570, EC 2.3.1.61). Catalysed by 2-oxoglutarate dehydrogenase E2 component (dihydrolipoamide succinyltransferase): TtJL18_0101.

Modules complete in this genome:
  Glycine cleavage system (M00621)
  Pyruvate oxidation, pyruvate => acetyl-CoA (M00307)
  Lipoic acid biosynthesis, plants and bacteria, octanoyl-ACP => dihydrolipoyl-E2/H (M00881)
